KERATAN SULFATE METABOLISM in an organism or community that the file does not name
Subsystem of AUG15_reduced_model_CF_ZeLa_P2_Bio148 (LewisLabUCSD/iCHO3K), a genome-scale metabolic model of an organism or community that the file does not name. It holds 75 reactions and 12 genes.

reaction | equation | compartment | EC | gene rule | PMID
FUCASE2ly: alpha-fucosidase, lysosomal | h2o + keratan sulfate i → l-fucose + keratan sulfate i, degradation product 1 | lysosome | - | Fuca1 | -
GASNASE3ly: glycosylasparaginase, lysosomal | h2o + keratan sulfate i, degradation product 1 → protein-linked asparagine residue (n-glycosylation site) + keratan sulfate i, degradation product 2 | lysosome | - | Aga | -
ENGASE3ly: endo-beta-N-acetylglucosaminidase, lysosomal | h2o + keratan sulfate i, degradation product 2 → n-acetyl-d-glucosamine + keratan sulfate i, degradation product 3 | lysosome | - | - | -
SIAASE2ly: sialidase, lysosomal | h2o + keratan sulfate i, degradation product 3 → n-acetylneuraminate + keratan sulfate i, degradation product 4 | lysosome | - | Ctsa and Glb1 and Galns and Neu1 | -
S6TASE10ly: galactose-6-sulfate sulfatase, lysosomal | h2o + keratan sulfate i, degradation product 4 → H+ + sulfate + keratan sulfate i, degradation product 5 | lysosome | - | Ctsa and Glb1 and Galns and Neu1 | -
GALASE3ly: beta-galactosidase, lysosomal | 2 h2o + keratan sulfate i, degradation product 5 → 2 d-galactose + keratan sulfate i, degradation product 6 | lysosome | - | (Ctsa and Glb1 and Galns and Neu1) or (Ctsa and Glb1) | -
NACHEXA9ly: Beta-N-Acetylhexosaminidase A, Lysosomal | 3 h2o + keratan sulfate i, degradation product 6 → 2 n-acetyl-d-glucosamine + H+ + sulfate + keratan sulfate i, degradation product 8 | lysosome | - | Hexa or (Hexa and LOC100756663 and LOC100756951 and LOC100766960) | -
GALASE4ly: beta-galactosidase, lysosomal | h2o + keratan sulfate i, degradation product 8 → d-galactose + keratan sulfate i, degradation product 9 | lysosome | - | (Ctsa and Glb1 and Galns and Neu1) or (Ctsa and Glb1) | -
NACHEXA10ly: Beta-N-Acetylhexosaminidase A, Lysosomal | 2 h2o + keratan sulfate i, degradation product 9 → n-acetyl-d-glucosamine + H+ + keratan sulfate i, degradation product 11 + sulfate | lysosome | - | Hexa or (Hexa and LOC100756663 and LOC100756951 and LOC100766960) | -
GALASE5ly: beta-galactosidase, lysosomal | h2o + keratan sulfate i, degradation product 11 → d-galactose + keratan sulfate i, degradation product 12 | lysosome | - | (Ctsa and Glb1 and Galns and Neu1) or (Ctsa and Glb1) | -
NACHEXA11ly: Beta-N-Acetylhexosaminidase A, Lysosomal | 2 h2o + keratan sulfate i, degradation product 12 → n-acetyl-d-glucosamine + H+ + sulfate + keratan sulfate i, degradation product 14 | lysosome | - | Hexa or (Hexa and LOC100756663 and LOC100756951 and LOC100766960) | -
GALASE6ly: beta-galactosidase, lysosomal | h2o + keratan sulfate i, degradation product 14 → d-galactose + keratan sulfate i, degradation product 15 | lysosome | - | (Ctsa and Glb1 and Galns and Neu1) or (Ctsa and Glb1) | -
NACHEXA12ly: Beta-N-Acetylhexosaminidase A, Lysosomal | 2 h2o + keratan sulfate i, degradation product 15 → n-acetyl-d-glucosamine + H+ + sulfate + keratan sulfate i, degradation product 17 | lysosome | - | Hexa or (Hexa and LOC100756663 and LOC100756951 and LOC100766960) | -
GALASE7ly: beta-galactosidase, lysosomal | h2o + keratan sulfate i, degradation product 17 → d-galactose + keratan sulfate i, degradation product 18 | lysosome | - | (Ctsa and Glb1 and Galns and Neu1) or (Ctsa and Glb1) | -
NACHEXA13ly: Beta-N-Acetylhexosaminidase A, Lysosomal | 2 h2o + keratan sulfate i, degradation product 18 → n-acetyl-d-glucosamine + H+ + sulfate + keratan sulfate i, degradation product 20 | lysosome | - | Hexa or (Hexa and LOC100756663 and LOC100756951 and LOC100766960) | -
GALASE8ly: beta-galactosidase, lysosomal | h2o + keratan sulfate i, degradation product 20 → d-galactose + keratan sulfate i, degradation product 21 | lysosome | - | (Ctsa and Glb1 and Galns and Neu1) or (Ctsa and Glb1) | -
NACHEXA14ly: Beta-N-Acetylhexosaminidase A, Lysosomal | 2 h2o + keratan sulfate i, degradation product 21 → n-acetyl-d-glucosamine + H+ + sulfate + keratan sulfate i, degradation product 23 | lysosome | - | Hexa or (Hexa and LOC100756663 and LOC100756951 and LOC100766960) | -
GALASE9ly: beta-galactosidase, lysosomal | h2o + keratan sulfate i, degradation product 23 → d-galactose + keratan sulfate i, degradation product 24 | lysosome | - | (Ctsa and Glb1 and Galns and Neu1) or (Ctsa and Glb1) | -
NACHEXA15ly: Beta-N-Acetylhexosaminidase A, Lysosomal | 2 h2o + keratan sulfate i, degradation product 24 → n-acetyl-d-glucosamine + H+ + sulfate + keratan sulfate i, degradation product 26 | lysosome | - | Hexa or (Hexa and LOC100756663 and LOC100756951 and LOC100766960) | -
GALASE10ly: beta-galactosidase, lysosomal | h2o + keratan sulfate i, degradation product 26 → d-galactose + keratan sulfate i, degradation product 27 | lysosome | - | (Ctsa and Glb1 and Galns and Neu1) or (Ctsa and Glb1) | -
NACHEXA16ly: Beta-N-Acetylhexosaminidase A, Lysosomal | 2 h2o + keratan sulfate i, degradation product 27 → n-acetyl-d-glucosamine + H+ + sulfate + keratan sulfate i, degradation product 29 | lysosome | - | Hexa or (Hexa and LOC100756663 and LOC100756951 and LOC100766960) | -
GALASE11ly: beta-galactosidase, lysosomal | h2o + keratan sulfate i, degradation product 29 → d-galactose + keratan sulfate i, degradation product 30 | lysosome | - | (Ctsa and Glb1 and Galns and Neu1) or (Ctsa and Glb1) | -
NACHEXA17ly: Beta-N-Acetylhexosaminidase A, Lysosomal | 2 h2o + keratan sulfate i, degradation product 30 → n-acetyl-d-glucosamine + H+ + sulfate + keratan sulfate i, degradation product 32 | lysosome | - | Hexa or (Hexa and LOC100756663 and LOC100756951 and LOC100766960) | -
GALASE12ly: beta-galactosidase, lysosomal | h2o + keratan sulfate i, degradation product 32 → d-galactose + keratan sulfate i, degradation product 33 | lysosome | - | (Ctsa and Glb1 and Galns and Neu1) or (Ctsa and Glb1) | -
NACHEXA18ly: Beta-N-Acetylhexosaminidase A, Lysosomal | 2 h2o + keratan sulfate i, degradation product 33 → n-acetyl-d-glucosamine + H+ + sulfate + keratan sulfate i, degradation product 35 | lysosome | - | Hexa or (Hexa and LOC100756663 and LOC100756951 and LOC100766960) | -
GALASE13ly: beta-galactosidase, lysosomal | h2o + keratan sulfate i, degradation product 35 → d-galactose + keratan sulfate i, degradation product 36 | lysosome | - | (Ctsa and Glb1 and Galns and Neu1) or (Ctsa and Glb1) | -
NACHEXA19ly: Beta-N-Acetylhexosaminidase A, Lysosomal | 2 h2o + keratan sulfate i, degradation product 36 → n-acetyl-d-glucosamine + H+ + sulfate + keratan sulfate i, degradation product 38 | lysosome | - | Hexa or (Hexa and LOC100756663 and LOC100756951 and LOC100766960) | -
GALASE14ly: beta-galactosidase, lysosomal | h2o + keratan sulfate i, degradation product 38 → d-galactose + keratan sulfate i, degradation product 39 | lysosome | - | (Ctsa and Glb1 and Galns and Neu1) or (Ctsa and Glb1) | -
NACHEX21ly: beta-N-acetylhexosaminidase, lysosomal | h2o + keratan sulfate i, degradation product 39 → n-acetyl-d-glucosamine + keratan sulfate i, degradation product 40 | lysosome | - | (Hexa and (LOC100756663 or LOC100756951 or LOC100766960)) or Hexa or LOC100756663 or LOC100756951 or LOC100766960 | -
GALASE15ly: beta-galactosidase, lysosomal | h2o + keratan sulfate i, degradation product 40 → d-galactose + keratan sulfate i, degradation product 41 | lysosome | - | (Ctsa and Glb1 and Galns and Neu1) or (Ctsa and Glb1) | -
NACHEX22ly: beta-N-acetylhexosaminidase, lysosomal | h2o + keratan sulfate i, degradation product 41 → n-acetyl-d-glucosamine + (alpha-d-mannosyl)2-beta-d-mannosyl-n-acetylglucosamine | lysosome | - | (Hexa and (LOC100756663 or LOC100756951 or LOC100766960)) or Hexa or LOC100756663 or LOC100756951 or LOC100766960 | -
S6TASE22ly: galactose-6-sulfate sulfatase, lysosomal | h2o + keratan sulfate ii (core 2-linked), degradation product 1 ⇌ H+ + sulfate + keratan sulfate ii (core 2-linked), degradation product 2 | lysosome | - | Ctsa and Glb1 and Galns and Neu1 | -
GALASE16ly: beta-galactosidase, lysosomal | 2 h2o + keratan sulfate ii (core 2-linked), degradation product 2 → 2 d-galactose + keratan sulfate ii (core 2-linked), degradation product 3 | lysosome | - | (Ctsa and Glb1 and Galns and Neu1) or (Ctsa and Glb1) | -
NACHEXA20ly: Beta-N-Acetylhexosaminidase A, Lysosomal | 2 h2o + keratan sulfate ii (core 2-linked), degradation product 3 → n-acetyl-d-glucosamine + H+ + sulfate + keratan sulfate ii (core 2-linked), degradation product 5 | lysosome | - | Hexa or (Hexa and LOC100756663 and LOC100756951 and LOC100766960) | -
GALASE17ly: beta-galactosidase, lysosomal | h2o + keratan sulfate ii (core 2-linked), degradation product 5 → d-galactose + keratan sulfate ii (core 2-linked), degradation product 6 | lysosome | - | (Ctsa and Glb1 and Galns and Neu1) or (Ctsa and Glb1) | -
NACHEXA21ly: Beta-N-Acetylhexosaminidase A, Lysosomal | 2 h2o + keratan sulfate ii (core 2-linked), degradation product 6 → n-acetyl-d-glucosamine + H+ + sulfate + keratan sulfate ii (core 2-linked), degradation product 8 | lysosome | - | Hexa or (Hexa and LOC100756663 and LOC100756951 and LOC100766960) | -
GALASE18ly: beta-galactosidase, lysosomal | h2o + keratan sulfate ii (core 2-linked), degradation product 8 → d-galactose + keratan sulfate ii (core 2-linked), degradation product 9 | lysosome | - | (Ctsa and Glb1 and Galns and Neu1) or (Ctsa and Glb1) | -
NACHEX25ly: beta-N-acetylhexosaminidase, lysosomal | h2o + keratan sulfate ii (core 2-linked), degradation product 9 → n-acetyl-d-glucosamine + f1alpha | lysosome | - | (Hexa and (LOC100756663 or LOC100756951 or LOC100766960)) or Hexa or LOC100756663 or LOC100756951 or LOC100766960 | -
GALASE19ly: beta-galactosidase, lysosomal | h2o + f1alpha → d-galactose + core6 g | lysosome | - | (Ctsa and Glb1 and Galns and Neu1) or (Ctsa and Glb1) | -
NAGLCAly: N-acetylglucosaminidase, lysosomal | h2o + core6 g → n-acetyl-d-glucosamine + tn antigen g | lysosome | - | - | -
HMR_7469: Alpha-N-Acetylgalactosaminidase | H+ + tn antigen g + udp c9h11n2o12p2 → protein-linked serine residue (glycosaminoglycan attachment site) + udp-n-acetyl-d-galactosamine | lysosome | - | Naga | -
NAGA2ly: N-acetylgalactosaminidase, alpha- | H+ + tn antigen g + udp c9h11n2o12p2 → udp-n-acetyl-d-galactosamine + protein-linked serine or threonine residue (o-glycosylation site) | lysosome | - | Naga | -
S6TASE23ly: N-acetylglucosamine-6-sulfatase, lysosomal | h2o + keratan sulfate ii (core 2-linked), degradation product 3 ⇌ H+ + sulfate + keratan sulfate ii (core 2-linked), degradation product 4 | lysosome | - | Gns | -
NACHEX23ly: beta-N-acetylhexosaminidase, lysosomal | h2o + keratan sulfate ii (core 2-linked), degradation product 4 → n-acetyl-d-glucosamine + keratan sulfate ii (core 2-linked), degradation product 5 | lysosome | - | (Hexa and (LOC100756663 or LOC100756951 or LOC100766960)) or Hexa or LOC100756663 or LOC100756951 or LOC100766960 | -
S6TASE24ly: N-acetylglucosamine-6-sulfatase, lysosomal | h2o + keratan sulfate ii (core 2-linked), degradation product 6 ⇌ H+ + sulfate + keratan sulfate ii (core 2-linked), degradation product 7 | lysosome | - | Gns | -
NACHEX24ly: beta-N-acetylhexosaminidase, lysosomal | h2o + keratan sulfate ii (core 2-linked), degradation product 7 → n-acetyl-d-glucosamine + keratan sulfate ii (core 2-linked), degradation product 8 | lysosome | - | (Hexa and (LOC100756663 or LOC100756951 or LOC100766960)) or Hexa or LOC100756663 or LOC100756951 or LOC100766960 | -
S6TASE25ly: galactose-6-sulfate sulfatase, lysosomal | h2o + keratan sulfate ii (core 4-linked), degradation product 1 ⇌ H+ + sulfate + keratan sulfate ii (core 4-linked), degradation product 2 | lysosome | - | Ctsa and Glb1 and Galns and Neu1 | -
GALASE20ly: beta-galactosidase, lysosomal | 2 h2o + keratan sulfate ii (core 4-linked), degradation product 2 → 2 d-galactose + keratan sulfate ii (core 4-linked), degradation product 3 | lysosome | - | (Ctsa and Glb1 and Galns and Neu1) or (Ctsa and Glb1) | -
NACHEXA22ly: Beta-N-Acetylhexosaminidase A, Lysosomal | 3 h2o + keratan sulfate ii (core 4-linked), degradation product 3 → 2 n-acetyl-d-glucosamine + H+ + sulfate + keratan sulfate ii (core 2-linked), degradation product 5 | lysosome | - | Hexa or (Hexa and LOC100756663 and LOC100756951 and LOC100766960) | -
S6TASE26ly: N-acetylglucosamine-6-sulfatase, lysosomal | h2o + keratan sulfate ii (core 4-linked), degradation product 3 ⇌ H+ + sulfate + keratan sulfate ii (core 4-linked), degradation product 4 | lysosome | - | Gns | -
NACHEX26ly: beta-N-acetylhexosaminidase, lysosomal | 2 h2o + keratan sulfate ii (core 4-linked), degradation product 4 → 2 n-acetyl-d-glucosamine + keratan sulfate ii (core 2-linked), degradation product 5 | lysosome | - | (Hexa and (LOC100756663 or LOC100756951 or LOC100766960)) or Hexa or LOC100756663 or LOC100756951 or LOC100766960 | -
S6TASE21ly: N-acetylglucosamine-6-sulfatase, lysosomal | h2o + keratan sulfate i, degradation product 36 → H+ + sulfate + keratan sulfate i, degradation product 37 | lysosome | - | Gns | -
NACHEX20ly: beta-N-acetylhexosaminidase, lysosomal | h2o + keratan sulfate i, degradation product 37 → n-acetyl-d-glucosamine + keratan sulfate i, degradation product 38 | lysosome | - | (Hexa and (LOC100756663 or LOC100756951 or LOC100766960)) or Hexa or LOC100756663 or LOC100756951 or LOC100766960 | -
S6TASE20ly: N-acetylglucosamine-6-sulfatase, lysosomal | h2o + keratan sulfate i, degradation product 33 → H+ + sulfate + keratan sulfate i, degradation product 34 | lysosome | - | Gns | -
NACHEX19ly: beta-N-acetylhexosaminidase, lysosomal | h2o + keratan sulfate i, degradation product 34 → n-acetyl-d-glucosamine + keratan sulfate i, degradation product 35 | lysosome | - | (Hexa and (LOC100756663 or LOC100756951 or LOC100766960)) or Hexa or LOC100756663 or LOC100756951 or LOC100766960 | -
S6TASE19ly: N-acetylglucosamine-6-sulfatase, lysosomal | h2o + keratan sulfate i, degradation product 30 → H+ + sulfate + keratan sulfate i, degradation product 31 | lysosome | - | Gns | -
NACHEX18ly: beta-N-acetylhexosaminidase, lysosomal | h2o + keratan sulfate i, degradation product 31 → n-acetyl-d-glucosamine + keratan sulfate i, degradation product 32 | lysosome | - | (Hexa and (LOC100756663 or LOC100756951 or LOC100766960)) or Hexa or LOC100756663 or LOC100756951 or LOC100766960 | -
S6TASE18ly: N-acetylglucosamine-6-sulfatase, lysosomal | h2o + keratan sulfate i, degradation product 27 → H+ + sulfate + keratan sulfate i, degradation product 28 | lysosome | - | Gns | -
NACHEX17ly: beta-N-acetylhexosaminidase, lysosomal | h2o + keratan sulfate i, degradation product 28 → n-acetyl-d-glucosamine + keratan sulfate i, degradation product 29 | lysosome | - | (Hexa and (LOC100756663 or LOC100756951 or LOC100766960)) or Hexa or LOC100756663 or LOC100756951 or LOC100766960 | -
S6TASE17ly: N-acetylglucosamine-6-sulfatase, lysosomal | h2o + keratan sulfate i, degradation product 24 → H+ + sulfate + keratan sulfate i, degradation product 25 | lysosome | - | Gns | -
NACHEX16ly: beta-N-acetylhexosaminidase, lysosomal | h2o + keratan sulfate i, degradation product 25 → n-acetyl-d-glucosamine + keratan sulfate i, degradation product 26 | lysosome | - | (Hexa and (LOC100756663 or LOC100756951 or LOC100766960)) or Hexa or LOC100756663 or LOC100756951 or LOC100766960 | -
S6TASE16ly: N-acetylglucosamine-6-sulfatase, lysosomal | h2o + keratan sulfate i, degradation product 21 → H+ + sulfate + keratan sulfate i, degradation product 22 | lysosome | - | Gns | -
NACHEX15ly: beta-N-acetylhexosaminidase, lysosomal | h2o + keratan sulfate i, degradation product 22 → n-acetyl-d-glucosamine + keratan sulfate i, degradation product 23 | lysosome | - | (Hexa and (LOC100756663 or LOC100756951 or LOC100766960)) or Hexa or LOC100756663 or LOC100756951 or LOC100766960 | -
S6TASE15ly: N-acetylglucosamine-6-sulfatase, lysosomal | h2o + keratan sulfate i, degradation product 18 → H+ + sulfate + keratan sulfate i, degradation product 19 | lysosome | - | Gns | -
NACHEX14ly: beta-N-acetylhexosaminidase, lysosomal | h2o + keratan sulfate i, degradation product 19 → n-acetyl-d-glucosamine + keratan sulfate i, degradation product 20 | lysosome | - | (Hexa and (LOC100756663 or LOC100756951 or LOC100766960)) or Hexa or LOC100756663 or LOC100756951 or LOC100766960 | -
S6TASE14ly: N-acetylglucosamine-6-sulfatase, lysosomal | h2o + keratan sulfate i, degradation product 15 → H+ + sulfate + keratan sulfate i, degradation product 16 | lysosome | - | Gns | -
NACHEX13ly: beta-N-acetylhexosaminidase, lysosomal | h2o + keratan sulfate i, degradation product 16 → n-acetyl-d-glucosamine + keratan sulfate i, degradation product 17 | lysosome | - | (Hexa and (LOC100756663 or LOC100756951 or LOC100766960)) or Hexa or LOC100756663 or LOC100756951 or LOC100766960 | -
S6TASE13ly: N-acetylglucosamine-6-sulfatase, lysosomal | h2o + keratan sulfate i, degradation product 12 → H+ + sulfate + keratan sulfate i, degradation product 13 | lysosome | - | Gns | -
NACHEX12ly: beta-N-acetylhexosaminidase, lysosomal | h2o + keratan sulfate i, degradation product 13 → n-acetyl-d-glucosamine + keratan sulfate i, degradation product 14 | lysosome | - | (Hexa and (LOC100756663 or LOC100756951 or LOC100766960)) or Hexa or LOC100756663 or LOC100756951 or LOC100766960 | -
S6TASE12ly: N-acetylglucosamine-6-sulfatase, lysosomal | h2o + keratan sulfate i, degradation product 9 → H+ + sulfate + keratan sulfate i, degradation product 10 | lysosome | - | Gns | -
NACHEX11ly: beta-N-acetylhexosaminidase, lysosomal | h2o + keratan sulfate i, degradation product 10 → n-acetyl-d-glucosamine + keratan sulfate i, degradation product 11 | lysosome | - | (Hexa and (LOC100756663 or LOC100756951 or LOC100766960)) or Hexa or LOC100756663 or LOC100756951 or LOC100766960 | -
S6TASE11ly: N-acetylglucosamine-6-sulfatase, lysosomal | h2o + keratan sulfate i, degradation product 6 → H+ + sulfate + keratan sulfate i, degradation product 7 | lysosome | - | Gns | -
NACHEX10ly: beta-N-acetylhexosaminidase, lysosomal | 2 h2o + keratan sulfate i, degradation product 7 → 2 n-acetyl-d-glucosamine + keratan sulfate i, degradation product 8 | lysosome | - | (Hexa and (LOC100756663 or LOC100756951 or LOC100766960)) or Hexa or LOC100756663 or LOC100756951 or LOC100766960 | -
SIAASE3ly: sialidase, lysosomal | h2o + keratan sulfate ii (core 2-linked) → n-acetylneuraminate + keratan sulfate ii (core 2-linked), degradation product 1 | lysosome | - | Ctsa and Glb1 and Galns and Neu1 | -
SIAASE4ly: sialidase, lysosomal | h2o + keratan sulfate ii (core 4-linked) → n-acetylneuraminate + keratan sulfate ii (core 4-linked), degradation product 1 | lysosome | - | Ctsa and Glb1 and Galns and Neu1 | -